One subsystem of 21025 (SBRG/Pseudomonas_putida_GEMs), a genome-scale metabolic model of an organism or community that the file does not name: 5 reactions and 5 genes.
The model file names no subsystems; reactions are grouped by the subsystem or pathway that their identifiers have in BiGG, VMH, KEGG or MetaCyc, so a group may be only a fragment of its pathway.

- Glycolate + O2 → Glyoxylate + Hydrogen peroxide in the cytosol. Glycolate oxidase (EC 1.1.3.15), encoded by PP_3745 and PP_3746 and PP_3747.
- Glyoxylate + H2O + O2 → Hydrogen peroxide + H+ + Oxalate in the cytosol. glyoxylate oxidase (EC 1.2.3.5), no gene assigned.
- Glycine + H2O + O2 → Glyoxylate + Hydrogen peroxide + Ammonium in the cytosol. glycine oxidase (EC 1.4.3.19, 1.4.3.3), encoded by PP_0612.
- Nicotinamide adenine dinucleotide + Meso Tartaric acid ⇌ H+ + Nicotinamide adenine dinucleotide - reduced + Oxaloglycolate in the cytosol. Tartrate dehydrogenase (EC 1.1.1.93), encoded by ycsA [BSU04000]. Rhea 16460, 16458; KEGG R02545; MetaNetX MNXR104721.
- Nicotinamide adenine dinucleotide + L-tartrate ⇌ H+ + Nicotinamide adenine dinucleotide - reduced + Oxaloglycolate in the cytosol. Tartrate dehydrogenase (EC 1.1.1.93), encoded by ycsA [BSU04000]. Rhea 15211, 15210; KEGG R06180; MetaNetX MNXR104720.

Genes: PP_3745, PP_3746, PP_3747, PP_0612, ycsA

Subsystem: Glyoxylate and dicarboxylate metabolism